Cardiolipin Biosynthesis CL(14:1(9Z)/18:1(9Z)/20:1(11Z)/20:4(8Z,11Z,14Z,17Z)) (SMP0097486, PW098509)

Organism: Drosophila melanogaster
Category: Metabolite Pathway / Metabolic

Summary
Cardiolipin (CL) is an important component of the inner mitochondrial membrane where it constitutes about 20% of the total lipid composition. It is essential for the optimal function of numerous enzymes that are involved in mitochondrial energy metabolism (Wikipedia). Cardiolipin biosynthesis occurs mainly in the mitochondria, but there also exists an alternative synthesis route for CDP-diacylglycerol that takes place in the endoplasmic reticulum. This second route may supplement this pathway. All membrane-localized enzymes are coloured dark green in the image. First, dihydroxyacetone phosphate (or glycerone phosphate) from glycolysis is used by the cytosolic enzyme glycerol-3-phosphate dehydrogenase [NAD(+)] to synthesize sn-glycerol 3-phosphate. Second, the mitochondrial outer membrane enzyme glycerol-3-phosphate acyltransferase esterifies an acyl-group to the sn-1 position of sn-glycerol 3-phosphate to form 1-acyl-sn-glycerol 3-phosphate (lysophosphatidic acid or LPA). Third, the enzyme 1-acyl-sn-glycerol-3-phosphate acyltransferase converts LPA into phosphatidic acid (PA or 1,2-diacyl-sn-glycerol 3-phosphate) by esterifying an acyl-group to the sn-2 position of the glycerol backbone. PA is then transferred to the inner mitochondrial membrane to continue cardiolipin synthesis. Fourth, magnesium-dependent phosphatidate cytidylyltransferase catalyzes the conversion of PA into CDP-diacylglycerol. Fifth, CDP-diacylglycerol--glycerol-3-phosphate 3-phosphatidyltransferase synthesizes phosphatidylglycerophosphate (PGP). Sixth, phosphatidylglycerophosphatase and protein-tyrosine phosphatase dephosphorylates PGP to form phosphatidylglycerol (PG). Last, cardiolipin synthase catalyzes the synthesis of cardiolipin by transferring a phosphatidyl group from a second CDP-diacylglycerol to PG. It requires a divalent metal cation cofactor.

Steps
1. NADH + Dihydroxyacetone phosphate + Hydrogen Ion => NAD + Glycerol 3-phosphate; enzyme: Glycerol-3-phosphate dehydrogenase [NAD(+)], cytoplasmic (Gpdh)
2. Myristoleoyl-CoA + Glycerol 3-phosphate => Coenzyme A + LPA(14:1(9Z)/0:0); enzyme: BcDNA.GH07066 (mino)
3. Oleoyl-CoA + LPA(14:1(9Z)/0:0) => Coenzyme A + PA(14:1(9Z)/18:1(9Z)); enzyme: 1-acyl-sn-glycerol-3-phosphate acyltransferase (Agpat1)
4. Transport: PA(14:1(9Z)/18:1(9Z)) [Mitochondrial Outer Membrane] => PA(14:1(9Z)/18:1(9Z)) [Mitochondrial Inner Membrane]
5. Cytidine triphosphate + PA(14:1(9Z)/18:1(9Z)) => CDP-DG(14:1(9Z)/18:1(9Z)) + Pyrophosphate; enzyme: Phosphatidate cytidylyltransferase (CdsA-RA); EC 2.7.7.41
6. CDP-DG(14:1(9Z)/18:1(9Z)) + Glycerol 3-phosphate => Cytidine monophosphate + PGP(14:1(9Z)/18:1(9Z)); enzyme: CDP-diacylglycerol--glycerol-3-phosphate 3-phosphatidyltransferase (PL D); EC 2.7.8.5
7. Water + PGP(14:1(9Z)/18:1(9Z)) => PG(14:1(9Z)/18:1(9Z)) + Phosphate; enzyme: Phosphatidylglycerophosphatase and protein-tyrosine phosphatase 1 (PTPMT1)
8. CDP-DG(20:1(11Z)/20:4(8Z,11Z,14Z,17Z)) + PG(14:1(9Z)/18:1(9Z)) => Cytidine monophosphate + CL(14:1(9Z)/18:1(9Z)/20:1(11Z)/20:4(8Z,11Z,14Z,17Z)); enzyme: Probable cardiolipin synthase (CMP-forming) (CLS)

Linked pathways
Glycolysis via Dihydroxyacetone phosphate

Proteins
Phosphatidate cytidylyltransferase (CdsA-RA, B6IDT4); BcDNA.GH07066 (mino, Q9Y137); 1-acyl-sn-glycerol-3-phosphate acyltransferase (Agpat1, Q9VYJ4); Glycerol-3-phosphate dehydrogenase [NAD(+)], cytoplasmic (Gpdh, Q9VML0); CDP-diacylglycerol--glycerol-3-phosphate 3-phosphatidyltransferase (PL D, Q9VE36); Phosphatidylglycerophosphatase and protein-tyrosine phosphatase 1 (PTPMT1, Q9VCI6); Probable cardiolipin synthase (CMP-forming) (CLS, Q9VBN4)

Metabolites
CDP-DG(14:1(9Z)/18:1(9Z)); CDP-DG(20:1(11Z)/20:4(8Z,11Z,14Z,17Z)); CL(14:1(9Z)/18:1(9Z)/20:1(11Z)/20:4(8Z,11Z,14Z,17Z)); Coenzyme A; Cytidine monophosphate; Cytidine triphosphate; Dihydroxyacetone phosphate; Glycerol 3-phosphate; Hydrogen Ion; LPA(14:1(9Z)/0:0); Myristoleoyl-CoA; NAD; NADH; Oleoyl-CoA; PA(14:1(9Z)/18:1(9Z)); PG(14:1(9Z)/18:1(9Z)); PGP(14:1(9Z)/18:1(9Z)); Phosphate; Pyrophosphate; Water

References
PMID 21676256, PMID 22409430, PMID 21985965, PMID 10731132, PMID 12537568, PMID 12537572